One subsystem of Path2Models BMID000000140434, a genome-scale metabolic model of Pseudomonas fluorescens (strain SBW25): 7 reactions and 4 genes.
The model assigns no subsystems; reactions are grouped by the KEGG pathway of their KEGG reaction, so a group may be only a fragment of its pathway. Arrows are two-way because the pipeline did not curate directions.

reaction | equation | compartment | EC | gene rule | PMID
R05664 | H2O + m-tolualdehyde + NADP(+) <-> H(+) + H(+) + m-toluate + NADPH | intracellular | 1.2.1.28, 1.2.1.7 | PFLU3306 | -
R05663 | H2O + NADP(+) + o-tolualdehyde <-> H(+) + H(+) + NADPH + o-toluate | intracellular | 1.2.1.28, 1.2.1.7 | PFLU3306 | -
p-Methylbenzaldehyde:NADP+ oxidoreductase | H2O + p-tolualdehyde + NADP(+) <-> H(+) + H(+) + p-toluate + NADPH | intracellular | 1.2.1.28, 1.2.1.7 | PFLU3306 | -
R05247 | H(+) + NADH(2-) + dioxygen + p-cumate <-> cis-5,6-dihydroxy-4-isopropylcyclohexa-1,3-dienecarboxylate + NAD(+) | intracellular | 1.13.11.-, 1.14.12.- | PFLU2391 or PFLU2392 | -
acetaldehyde:NAD+ oxidoreductase (CoA-acetylating) | H(+) + NADH(2-) + acetyl-CoA(4-) <-> CoA + acetaldehyde + NAD(+) | intracellular | 1.2.1.10 | - | -
4-hydroxy-2-oxopentanoate pyruvate-lyase (acetaldehyde-forming) | pyruvate + acetaldehyde <-> 4-hydroxy-2-oxopentanoate | intracellular | 4.1.3.39 | - | -
R02601 | H2O + 2-Hydroxy-2,4-pentadienoate <-> 4-hydroxy-2-oxopentanoate | intracellular | 4.2.1.-, 4.2.1.80 | MetaCyc_GBYM_2694_MONOMER | -

Subsystem: Xylene degradation